Starch and sucrose metabolism in [Eubacterium] sp. CAG:161 (metagenomic species pangenome msp_0630)
Subsystem of Gut microbiome atlas model msp_0630, a genome-scale metabolic model of [Eubacterium] sp. CAG:161 (metagenomic species pangenome msp_0630). It holds 19 reactions.
The model file names no subsystems; reactions are grouped by the subsystem or pathway that their identifiers have in BiGG, VMH, KEGG or MetaCyc, so a group may be only a fragment of its pathway.

reaction | equation | compartment | EC | gene rule | PMID
beta-D-Glucoside glucohydrolase | H2O + CELB => 2 beta-D-Glucose | cytosol | 3.2.1.21 | - | -
1,4-beta-D-Glucan glucohydrolase | H2O + CELB => 2 D-Glucose | cytosol | 3.2.1.74, 3.2.1.21 | - | -
Cellobiose:orthophosphate alpha-D-glucosyltransferase | Phosphate + H+ + CELB <=> D-Glucose + Glucose-1-phosphate | cytosol | 2.4.1.20 | - | -
Maltose:orthophosphate 1-beta-D-glucosyltransferase | Phosphate + H+ + Maltose <=> D-Glucose + beta-D-Glucose 1-phosphate | cytosol | 2.4.1.8 | - | -
Amylomaltase (maltotriose) | Maltose + Amylotriose <=> D-Glucose + Maltotetraose | cytosol | 2.4.1.25 | - | -
Amylomaltase (maltotetraose) | Maltose + Maltotetraose <=> D-Glucose + Maltopentaose | cytosol | 2.4.1.25 | - | -
Amylomaltase (maltopentaose) | Maltose + Maltopentaose <=> D-Glucose + Maltohexaose | cytosol | 2.4.1.25 | - | -
beta-D-Glucose 1-phosphate 1,6-phosphomutase | beta-D-Glucose 1-phosphate <=> beta-D-Glucose 6-phosphate | cytosol | 5.4.2.6 | - | -
Sucrose:orthophosphate alpha-D-glucosyltransferase | Phosphate + H+ + Sucrose <=> D-Fructose + Glucose-1-phosphate | cytosol | 2.4.1.7 | - | -
ATP:alpha-D-glucose-1-phosphate adenyltransferase | ATP + Glucose-1-phosphate <=> PPi + ADPglucose | cytosol | 2.7.7.27 | - | -
CTP:D-glucose-1-phosphate cytidylyltransferase | CTP + Glucose-1-phosphate <=> PPi + CDP-glucose | cytosol | 2.7.7.33 | - | -
1,4-alpha-D-Glucan:orthophosphate alpha-D-glucosyltransferase | Phosphate + H+ + Starch <=> Glucose-1-phosphate + Amylose | cytosol | 2.4.1.1 | - | -
UDPglucuronate 4-epimerase | UDPglucuronate <=> UDPgalacturonate | cytosol | 5.1.3.6 | - | -
Protein-N(pai)-phosphohistidine:sugar N(pai)-phosphotransferase | H+ + Sucrose + Protein N-pros-phosphohistidine => 6-Phosphosucrose + Protein histidine | cytosol | 2.7.1.69 | - | -
Sucrose 6-phosphate fructohydrolase | H2O + 6-Phosphosucrose => D-glucose-6-phosphate + D-Fructose | cytosol | 3.2.1.26 | - | -
Cyclomaltodextrin dextrin-hydrolase (decyclizing) | H2O + Cyclomaltodextrin => Maltodextrin | cytosol | 3.2.1.54 | - | -
D-Glucoside glucohydrolase | H2O + D-Glucoside => D-Glucose + ROH | cytosol | 3.2.1.21 | - | -
1,4-alpha-D-Glucan maltohydrolase | Starch => 4 D-Glucose + Maltose | cytosol | 3.2.1.2 | - | -
alpha-D-Glucoside glucohydrolase | H2O + Maltose => 2 D-Glucose | cytosol | 3.2.1.20 | - | -